One subsystem of Lactobacillus sp. HMSC072E07 (Tjmoutinho/Lactobacillus), a genome-scale metabolic model of Lactobacillus sp. HMSC072E07: 4 reactions and 3 genes.
The model file names no subsystems; reactions are grouped by the subsystem or pathway that their identifiers have in BiGG, VMH, KEGG or MetaCyc, so a group may be only a fragment of its pathway.

- Palmitoyl-CoA + Retinol <=> CoA + Retinol palmitate in the cytosol. Palmitoyl-CoA:retinol O-acyltransferase (EC 2.3.1.76), encoded by 1715100_._3_._peg_._2356.
- Retinol + Acyl-CoA <=> CoA + H+ + Retinyl ester in the cytosol. Acyl-CoA:retinol O-acyltransferase (EC 2.3.1.76), encoded by 1715100_._3_._peg_._2356.
- NAD + Retinol <=> NADH + H+ + Retinal in the cytosol. Retinol:NAD+ oxidoreductase (EC 1.1.1.1, 1.1.1.105), encoded by 1715100_._3_._peg_._1644 or 1715100_._3_._peg_._971.
- Palmitoyl-CoA + 11-cis-Retinol <=> CoA + 11-cis-Retinyl palmitate in the cytosol. Palmitoyl-CoA:retinol O-acyltransferase (EC 2.3.1.76), encoded by 1715100_._3_._peg_._2356.

Subsystem: Retinol metabolism